Cobalamin transport and metabolism - Burkholderia pseudomallei A79A
KEGG pathway bpso04980
Organism: Burkholderia pseudomallei A79A (Prokaryotes > Bacteria > Betaproteobacteria > Burkholderia)
Genes are placed on KEGG's reference pathway by orthology. The organism may not use every step.
Class: Organismal Systems > Digestive system

Interactions and regulation (reference wiring, genes placed by orthology):
Key: -> activation, -| inhibition, => induced expression, =| repressed expression, --- binding, -+- dissociation, ..> indirect effect, -/- lost interaction, ... state change.
X996_1317 [MMAB] -> Cob(II)alamin (binding/association)

Genes:
X996_1317: cob(I)alamin adenosyltransferase, putative [K00798; EC 2.5.1.17]
X996_292: homocysteine S-methyltransferase family protein [K00548; EC 2.1.1.13]
metH (X996_293): methionine synthase [K00548; EC 2.1.1.13]
